Pathway: Acarbose and validamycin biosynthesis - Enterobacter hormaechei subsp. steigerwaltii
KEGG pathway ecly00525
Organism: Enterobacter hormaechei subsp. steigerwaltii (Prokaryotes > Bacteria > Enterobacteria > Enterobacter)
The steps and any description are KEGG's general ones. This genome's genes are matched to them by orthology.
Class: Metabolism > Biosynthesis of other secondary metabolites

Reactions:
D-Glucose 1-phosphate => dTDP-glucose. dTTP + D-Glucose 1-phosphate <=> Diphosphate + dTDP-glucose (R02328, EC 2.7.7.24). Catalysed by glucose-1-phosphate thymidylyltransferase: LI62_15870.
dTDP-glucose => dTDP-4-oxo-6-deoxy-D-glucose. dTDP-glucose <=> dTDP-4-oxo-6-deoxy-D-glucose + H2O (R06513, EC 4.2.1.46). Catalysed by dTDP-glucose 4,6-dehydratase: LI62_15880.
